A KEGG organism pathway
Organism: Streptococcus agalactiae NGBS061 (Prokaryotes > Bacteria > Bacilli > Streptococcus)
Genes are placed on KEGG's reference pathway by orthology. The organism may not use every step.

[Reactions]
Pyruvate => (S)-2-Acetolactate. (S)-2-Acetolactate + CO2 <=> 2 Pyruvate (R00226, EC 2.2.1.6). Catalysed by acetolactate synthase I/II/III large subunit: EN72_06605.
(S)-2-Acetolactate => (R)-Acetoin. (S)-2-Acetolactate <=> (R)-Acetoin + CO2 (R02948, EC 4.1.1.5). Catalysed by acetolactate decarboxylase: EN72_06600.

[Compounds on the reference map, across all species]
Pyruvate; Acetyl-CoA; L-Glutamate; 2-Oxoglutarate; Acetate; Glyoxylate; Propanoyl-CoA; 2-Oxobutanoate; cis-Aconitate; Itaconate; Itaconyl-CoA; 4-Methylene-L-glutamate; (R)-Acetoin; (3S)-Citramalyl-CoA; 4-Methylene-L-glutamine; Mesaconate; 2-Methylmaleate; trans-Aconitate; (R)-2-Methylmalate; (S)-2-Methylmalate; 2-Hydroxyglutarate; Propanoyl phosphate; L-threo-3-Methylaspartate; (S)-2-Acetolactate; L-erythro-3-Methylmalyl-CoA; 2-Methylfumaryl-CoA; L-threo-3-Methylmalate; Methyloxaloacetate; D-threo-3-Methylmalate; D-erythro-3-Methylmalate; Parapyruvate; 4-Hydroxy-4-methylglutamate; 4-Methylene-2-oxoglutarate; 4-Methyl-L-glutamate; 2-Hydroxyparaconate

This pathway is C5-Branched dibasic acid metabolism - Streptococcus agalactiae NGBS061.
KEGG pathway sage00660
Class: Metabolism > Carbohydrate metabolism

[Related pathways]
Glycolysis / Gluconeogenesis; Citrate cycle (TCA cycle); Alanine, aspartate and glutamate metabolism; Valine, leucine and isoleucine biosynthesis; Pyruvate metabolism; Propanoate metabolism; Nicotinate and nicotinamide metabolism
